One subsystem of output_orthofinder_from_LF82 (PaulineGHG/aucomana), a genome-scale metabolic model of an organism or community that the file does not name: 3 reactions and 2 genes.

reaction | equation | compartment | EC | gene rule | PMID
GDP-mannose 4,6-dehydratase | GDP-α-D-mannose -> GDP-4-dehydro-α-D-rhamnose + H2O | cytosol | - | SF2116 | -
GDP-L-fucose synthetase | GDP-4-dehydro-α-D-rhamnose -> GDP-4-dehydro-6-deoxy-β-L-galactose | cytosol | - | SF2115 | -
GDP-L-fucose synthetase | GDP-4-dehydro-6-deoxy-β-L-galactose + NADPH + H+ -> GDP-β-L-fucose + NADP+ | cytosol | - | SF2115 | -

Genes: SF2115, SF2116

Subsystem: GDP-L-fucose biosynthesis I (from GDP-D-mannose)